Fatty Acid Biosynthesis (PW452912)

Organism: Alloprevotella tannerae ATCC 51259
Category: Metabolic
Propagated by homology from PW000900

Description
The fatty acid biosynthesis starts from acetyl-CoA reacting either with a holo-[acp] through a 3-oxoacyl-[acp] synthase 3 resulting in an acetyl-[acp] or react with hydrogen carbonate through an ATP driven acetyl-CoA carboxylase resulting in a malonyl-CoA. Malonyl-CoA reacts with a holo-acp] through a malonyl-CoA-ACP transacylase resulting in a malonyl-[acp]. This compound can react with a KASI protein resulting in an acetyl-[acp]. A malonyl-[acp] can also react with an acetyl-[acp] through KASI and KASII or with acetyl-CoA through a beta-ketoacyl-ACP synthase to produce an acetoacetyl-[acp]. An acetoacetyl-[acp] is also known as a 3-oxoacyl-[acp]. A 3-oxoacyl-[acp] is reduced through a NDPH mediated 3-oxoacyl-[acp] reductase resulting in a (3R)-3-hydroxyacyl-[acp] (R3 hydroxydecanoyl-[acp]) which can either join the fatty acid metabolism, be dehydrated by an 3R-hydroxymyristoyl-[acp] dehydratase to produce a trans-2-enoyl-[acp] or be dehydrated by a hydroxydecanoyl-[acp] to produce a trans-delta2 decenoyl-[acp]. Trans-2-enoyl-[acp] is reduced by a NADH driven enoyl-[acp] reductase resulting in a 2,3,4-saturated fatty acyl-[acp]. This product then reacts with malonyl-[acp] through KASI and KASII resulting in a holo-acyl carrier protein and a 3- oxoacyl-[acp]. Trans-delta2 decenoyl-[acp] reacts with a 3-hydroxydecanoyl-[acp] dehydrase producing a cis-delta 3-decenoyl-ACP. This product then reacts with KASI to produce a 3-oxo-cis-delta5-dodecenoyl-[acp], which in turn is reduced by a NADPH driven 3-oxoacyl-[acp] resulting in a 3R-hydroxy cis delta5-dodecenoyl-acp. This product is dehydrated by a (3R)-hydroxymyristoyl-[acp] dehydratase resulting in a trans-delta 3- cis-delta 5-dodecenoyl-[acp] which in turn is reduced by a NADH driven enoyl-[acp] reductase resulting in a cis-delta5-dodecenoyl-acp which becomes a metabolite of fatty acid metabolism